# Metabolic pathways - Pollutimonas sp. M17 (part 1 of 8)
KEGG pathway poll01100
Organism: Pollutimonas sp. M17 (Prokaryotes > Bacteria > Betaproteobacteria > Pollutimonas)
Genes are placed on KEGG's reference pathway by orthology. The organism may not use every step.
Class: Pathway map

## Fatty acid biosynthesis, elongation (module M00083, complete in this genome)
1) Acetyl-[acyl-carrier protein] + Malonyl-[acyl-carrier protein] <=> Acetoacetyl-[acp]. Acetyl-[acyl-carrier protein] + Malonyl-[acyl-carrier protein] <=> Acetoacetyl-[acp] + CO2 + Acyl-carrier protein (R04355, EC 2.3.1.179). Catalysed by 3-oxoacyl-[acyl-carrier-protein] synthase II: fabF (OEG81_05550).
2) Acetoacetyl-[acp] <=> (3R)-3-Hydroxybutanoyl-[acyl-carrier protein]. (3R)-3-Hydroxybutanoyl-[acyl-carrier protein] + NADP+ <=> Acetoacetyl-[acp] + NADPH + H+ (R04533, EC 1.1.1.100). Catalysed by 3-oxoacyl-[acyl-carrier protein] reductase: OEG81_01380, fabG (OEG81_02145), OEG81_04365, fabG (OEG81_05540), OEG81_07275, OEG81_07310, OEG81_14470, OEG81_16555, OEG81_17005, OEG81_17260.
3) (3R)-3-Hydroxybutanoyl-[acyl-carrier protein] <=> But-2-enoyl-[acyl-carrier protein]. (3R)-3-Hydroxybutanoyl-[acyl-carrier protein] <=> But-2-enoyl-[acyl-carrier protein] + H2O (R04428, EC 4.2.1.59). Catalysed by 3-hydroxyacyl-[acyl-carrier-protein] dehydratase: fabZ (OEG81_08740).
4) But-2-enoyl-[acyl-carrier protein] <=> Butyryl-[acp]. Butyryl-[acp] + NAD+ <=> But-2-enoyl-[acyl-carrier protein] + NADH + H+ (R04429, EC 1.3.1.9). Catalysed by enoyl-[acyl-carrier protein] reductase I: fabI (OEG81_03030). Alternatively: Butyryl-[acp] + NADP+ <=> But-2-enoyl-[acyl-carrier protein] + NADPH + H+ (R04430, EC 1.3.1.10). Catalysed by enoyl-[acyl-carrier protein] reductase I: fabI.
5) Butyryl-[acp] + Malonyl-[acyl-carrier protein] <=> 3-Oxohexanoyl-[acp]. Butyryl-[acp] + Malonyl-[acyl-carrier protein] <=> 3-Oxohexanoyl-[acp] + CO2 + Acyl-carrier protein (R04952, EC 2.3.1.179). Catalysed by 3-oxoacyl-[acyl-carrier-protein] synthase II: fabF.
6) 3-Oxohexanoyl-[acp] <=> (3R)-3-Hydroxyhexanoyl-[acyl-carrier protein]. (3R)-3-Hydroxyhexanoyl-[acyl-carrier protein] + NADP+ <=> 3-Oxohexanoyl-[acp] + NADPH + H+ (R04953, EC 1.1.1.100). Catalysed by 3-oxoacyl-[acyl-carrier protein] reductase: OEG81_01380, fabG, OEG81_04365, OEG81_07275, OEG81_07310, OEG81_14470, OEG81_16555, OEG81_17005, OEG81_17260.
7) (3R)-3-Hydroxyhexanoyl-[acyl-carrier protein] <=> trans-Hex-2-enoyl-[acp]. (3R)-3-Hydroxyhexanoyl-[acyl-carrier protein] <=> trans-Hex-2-enoyl-[acp] + H2O (R04954, EC 4.2.1.59). Catalysed by 3-hydroxyacyl-[acyl-carrier-protein] dehydratase: fabZ.
8) trans-Hex-2-enoyl-[acp] <=> Hexanoyl-[acp]. Hexanoyl-[acp] + NAD+ <=> trans-Hex-2-enoyl-[acp] + NADH + H+ (R04955, EC 1.3.1.9). Catalysed by enoyl-[acyl-carrier protein] reductase I: fabI. Alternatively: Hexanoyl-[acp] + NADP+ <=> trans-Hex-2-enoyl-[acp] + NADPH + H+ (R04956, EC 1.3.1.10). Catalysed by enoyl-[acyl-carrier protein] reductase I: fabI.
9) Hexanoyl-[acp] + Malonyl-[acyl-carrier protein] <=> 3-Oxooctanoyl-[acp]. Hexanoyl-[acp] + Malonyl-[acyl-carrier protein] <=> 3-Oxooctanoyl-[acp] + CO2 + Acyl-carrier protein (R04957, EC 2.3.1.179). Catalysed by 3-oxoacyl-[acyl-carrier-protein] synthase II: fabF.
10) 3-Oxooctanoyl-[acp] <=> (3R)-3-Hydroxyoctanoyl-[acyl-carrier protein]. (3R)-3-Hydroxyoctanoyl-[acyl-carrier protein] + NADP+ <=> 3-Oxooctanoyl-[acp] + NADPH + H+ (R04536, EC 1.1.1.100). Catalysed by 3-oxoacyl-[acyl-carrier protein] reductase: OEG81_01380, fabG, OEG81_04365, OEG81_07275, OEG81_07310, OEG81_14470, OEG81_16555, OEG81_17005, OEG81_17260.
11) (3R)-3-Hydroxyoctanoyl-[acyl-carrier protein] <=> trans-Oct-2-enoyl-[acp]. (3R)-3-Hydroxyoctanoyl-[acyl-carrier protein] <=> trans-Oct-2-enoyl-[acp] + H2O (R04537, EC 4.2.1.59). Catalysed by 3-hydroxyacyl-[acyl-carrier-protein] dehydratase: fabZ.
12) trans-Oct-2-enoyl-[acp] <=> Octanoyl-[acp]. Octanoyl-[acp] + NAD+ <=> trans-Oct-2-enoyl-[acp] + NADH + H+ (R04958, EC 1.3.1.9). Catalysed by enoyl-[acyl-carrier protein] reductase I: fabI. Alternatively: Octanoyl-[acp] + NADP+ <=> trans-Oct-2-enoyl-[acp] + NADPH + H+ (R04959, EC 1.3.1.10). Catalysed by enoyl-[acyl-carrier protein] reductase I: fabI.
13) Octanoyl-[acp] + Malonyl-[acyl-carrier protein] <=> 3-Oxodecanoyl-[acp]. Octanoyl-[acp] + Malonyl-[acyl-carrier protein] <=> 3-Oxodecanoyl-[acp] + CO2 + Acyl-carrier protein (R04960, EC 2.3.1.179). Catalysed by 3-oxoacyl-[acyl-carrier-protein] synthase II: fabF.
14) 3-Oxodecanoyl-[acp] <=> (3R)-3-Hydroxydecanoyl-[acyl-carrier protein]. (3R)-3-Hydroxydecanoyl-[acyl-carrier protein] + NADP+ <=> 3-Oxodecanoyl-[acp] + NADPH (R04534, EC 1.1.1.100). Catalysed by 3-oxoacyl-[acyl-carrier protein] reductase: OEG81_01380, fabG, OEG81_04365, OEG81_07275, OEG81_07310, OEG81_14470, OEG81_16555, OEG81_17005, OEG81_17260.
15) (3R)-3-Hydroxydecanoyl-[acyl-carrier protein] <=> trans-Dec-2-enoyl-[acp]. (3R)-3-Hydroxydecanoyl-[acyl-carrier protein] <=> trans-Dec-2-enoyl-[acp] + H2O (R04535, EC 4.2.1.59). Catalysed by 3-hydroxyacyl-[acyl-carrier-protein] dehydratase: fabZ.
16) trans-Dec-2-enoyl-[acp] <=> Decanoyl-[acp]. Decanoyl-[acp] + NAD+ <=> trans-Dec-2-enoyl-[acp] + NADH + H+ (R04961, EC 1.3.1.9). Catalysed by enoyl-[acyl-carrier protein] reductase I: fabI. Alternatively: Decanoyl-[acp] + NADP+ <=> trans-Dec-2-enoyl-[acp] + NADPH + H+ (R04962, EC 1.3.1.10). Catalysed by enoyl-[acyl-carrier protein] reductase I: fabI.
17) Decanoyl-[acp] + Malonyl-[acyl-carrier protein] <=> 3-Oxododecanoyl-[acp]. Decanoyl-[acp] + Malonyl-[acyl-carrier protein] <=> 3-Oxododecanoyl-[acp] + CO2 + Acyl-carrier protein (R04963, EC 2.3.1.179). Catalysed by 3-oxoacyl-[acyl-carrier-protein] synthase II: fabF.
18) 3-Oxododecanoyl-[acp] <=> (3R)-3-Hydroxydodecanoyl-[acyl-carrier protein]. (3R)-3-Hydroxydodecanoyl-[acyl-carrier protein] + NADP+ <=> 3-Oxododecanoyl-[acp] + NADPH + H+ (R04964, EC 1.1.1.100). Catalysed by 3-oxoacyl-[acyl-carrier protein] reductase: OEG81_01380, fabG, OEG81_04365, OEG81_07275, OEG81_07310, OEG81_14470, OEG81_16555, OEG81_17005, OEG81_17260.
19) (3R)-3-Hydroxydodecanoyl-[acyl-carrier protein] <=> trans-Dodec-2-enoyl-[acp]. (3R)-3-Hydroxydodecanoyl-[acyl-carrier protein] <=> trans-Dodec-2-enoyl-[acp] + H2O (R04965, EC 4.2.1.59). Catalysed by 3-hydroxyacyl-[acyl-carrier-protein] dehydratase: fabZ.
20) trans-Dodec-2-enoyl-[acp] <=> Dodecanoyl-[acyl-carrier protein]. Dodecanoyl-[acyl-carrier protein] + NAD+ <=> trans-Dodec-2-enoyl-[acp] + NADH + H+ (R04724, EC 1.3.1.9). Catalysed by enoyl-[acyl-carrier protein] reductase I: fabI. Alternatively: Dodecanoyl-[acyl-carrier protein] + NADP+ <=> trans-Dodec-2-enoyl-[acp] + NADPH + H+ (R04725, EC 1.3.1.10). Catalysed by enoyl-[acyl-carrier protein] reductase I: fabI.
21) Dodecanoyl-[acyl-carrier protein] + Malonyl-[acyl-carrier protein] <=> 3-Oxotetradecanoyl-[acp]. Dodecanoyl-[acyl-carrier protein] + Malonyl-[acyl-carrier protein] <=> 3-Oxotetradecanoyl-[acp] + CO2 + Acyl-carrier protein (R04726, EC 2.3.1.179). Catalysed by 3-oxoacyl-[acyl-carrier-protein] synthase II: fabF.
22) 3-Oxotetradecanoyl-[acp] <=> (3R)-3-Hydroxytetradecanoyl-[acyl-carrier protein]. (3R)-3-Hydroxytetradecanoyl-[acyl-carrier protein] + NADP+ <=> 3-Oxotetradecanoyl-[acp] + NADPH + H+ (R04566, EC 1.1.1.100). Catalysed by 3-oxoacyl-[acyl-carrier protein] reductase: OEG81_01380, fabG, OEG81_04365, OEG81_07275, OEG81_07310, OEG81_14470, OEG81_16555, OEG81_17005, OEG81_17260.
23) (3R)-3-Hydroxytetradecanoyl-[acyl-carrier protein] <=> trans-Tetradec-2-enoyl-[acp]. (3R)-3-Hydroxytetradecanoyl-[acyl-carrier protein] <=> trans-Tetradec-2-enoyl-[acp] + H2O (R04568, EC 4.2.1.59). Catalysed by 3-hydroxyacyl-[acyl-carrier-protein] dehydratase: fabZ.
24) trans-Tetradec-2-enoyl-[acp] <=> Tetradecanoyl-[acp]. Tetradecanoyl-[acp] + NAD+ <=> trans-Tetradec-2-enoyl-[acp] + NADH + H+ (R04966, EC 1.3.1.9). Catalysed by enoyl-[acyl-carrier protein] reductase I: fabI. Alternatively: Tetradecanoyl-[acp] + NADP+ <=> trans-Tetradec-2-enoyl-[acp] + NADPH + H+ (R04967, EC 1.3.1.10). Catalysed by enoyl-[acyl-carrier protein] reductase I: fabI.
25) Tetradecanoyl-[acp] + Malonyl-[acyl-carrier protein] <=> 3-Oxohexadecanoyl-[acp]. Tetradecanoyl-[acp] + Malonyl-[acyl-carrier protein] <=> 3-Oxohexadecanoyl-[acp] + CO2 + Acyl-carrier protein (R04968, EC 2.3.1.179). Catalysed by 3-oxoacyl-[acyl-carrier-protein] synthase II: fabF.
26) 3-Oxohexadecanoyl-[acp] <=> (3R)-3-Hydroxypalmitoyl-[acyl-carrier protein]. (3R)-3-Hydroxypalmitoyl-[acyl-carrier protein] + NADP+ <=> 3-Oxohexadecanoyl-[acp] + NADPH + H+ (R04543, EC 1.1.1.100). Catalysed by 3-oxoacyl-[acyl-carrier protein] reductase: OEG81_01380, fabG, OEG81_04365, OEG81_07275, OEG81_07310, OEG81_14470, OEG81_16555, OEG81_17005, OEG81_17260.
27) (3R)-3-Hydroxypalmitoyl-[acyl-carrier protein] <=> trans-Hexadec-2-enoyl-[acp]. (3R)-3-Hydroxypalmitoyl-[acyl-carrier protein] <=> trans-Hexadec-2-enoyl-[acp] + H2O (R04544, EC 4.2.1.59). Catalysed by 3-hydroxyacyl-[acyl-carrier-protein] dehydratase: fabZ.
28) trans-Hexadec-2-enoyl-[acp] <=> Hexadecanoyl-[acp]. Hexadecanoyl-[acp] + NAD+ <=> trans-Hexadec-2-enoyl-[acp] + NADH + H+ (R04969, EC 1.3.1.9). Catalysed by enoyl-[acyl-carrier protein] reductase I: fabI. Alternatively: Hexadecanoyl-[acp] + NADP+ <=> trans-Hexadec-2-enoyl-[acp] + NADPH + H+ (R04970, EC 1.3.1.10). Catalysed by enoyl-[acyl-carrier protein] reductase I: fabI.

## beta-Oxidation (module M00087, complete in this genome)
1) Palmitoyl-CoA <=> trans-Hexadec-2-enoyl-CoA. Palmitoyl-CoA + FAD <=> trans-Hexadec-2-enoyl-CoA + FADH2 (R01279, EC 1.3.8.7, 1.3.99.-). Catalysed by acyl-CoA dehydrogenase: OEG81_02685, OEG81_07535, OEG81_09435, OEG81_12730; acyl-CoA dehydrogenase: OEG81_04130.
2) trans-Hexadec-2-enoyl-CoA <=> (S)-3-Hydroxyhexadecanoyl-CoA. (S)-3-Hydroxyhexadecanoyl-CoA <=> trans-Hexadec-2-enoyl-CoA + H2O (R04738, EC 4.2.1.17). Catalysed by enoyl-CoA hydratase: OEG81_02280.
3) (S)-3-Hydroxyhexadecanoyl-CoA <=> 3-Oxopalmitoyl-CoA. (S)-3-Hydroxyhexadecanoyl-CoA + NAD+ <=> 3-Oxopalmitoyl-CoA + NADH + H+ (R04737, EC 1.1.1.35). Catalysed by 3-hydroxyacyl-CoA dehydrogenase: OEG81_00850.
4) 3-Oxopalmitoyl-CoA <=> Tetradecanoyl-CoA + Acetyl-CoA. Tetradecanoyl-CoA + Acetyl-CoA <=> CoA + 3-Oxopalmitoyl-CoA (R03991, EC 2.3.1.16). Catalysed by acetyl-CoA acyltransferase: OEG81_00855.
5) Tetradecanoyl-CoA <=> trans-Tetradec-2-enoyl-CoA. Tetradecanoyl-CoA + FAD <=> trans-Tetradec-2-enoyl-CoA + FADH2 (R03990, EC 1.3.8.7, 1.3.99.-). Catalysed by acyl-CoA dehydrogenase: OEG81_02685, OEG81_07535, OEG81_09435, OEG81_12730; acyl-CoA dehydrogenase: OEG81_04130.
6) trans-Tetradec-2-enoyl-CoA <=> (S)-3-Hydroxytetradecanoyl-CoA. (S)-3-Hydroxytetradecanoyl-CoA <=> trans-Tetradec-2-enoyl-CoA + H2O (R04740, EC 4.2.1.17). Catalysed by enoyl-CoA hydratase: OEG81_02280.
7) (S)-3-Hydroxytetradecanoyl-CoA <=> 3-Oxotetradecanoyl-CoA. (S)-3-Hydroxytetradecanoyl-CoA + NAD+ <=> 3-Oxotetradecanoyl-CoA + NADH (R04739, EC 1.1.1.35). Catalysed by 3-hydroxyacyl-CoA dehydrogenase: OEG81_00850.
8) 3-Oxotetradecanoyl-CoA <=> Lauroyl-CoA + Acetyl-CoA. Lauroyl-CoA + Acetyl-CoA <=> CoA + 3-Oxotetradecanoyl-CoA (R03858, EC 2.3.1.16). Catalysed by acetyl-CoA acyltransferase: OEG81_00855.
9) Lauroyl-CoA <=> 2-trans-Dodecenoyl-CoA. Lauroyl-CoA + FAD <=> 2-trans-Dodecenoyl-CoA + FADH2 (R03857, EC 1.3.8.7, 1.3.99.-). Catalysed by acyl-CoA dehydrogenase: OEG81_02685, OEG81_07535, OEG81_09435, OEG81_12730; acyl-CoA dehydrogenase: OEG81_04130.
10) 2-trans-Dodecenoyl-CoA <=> (S)-3-Hydroxydodecanoyl-CoA. (S)-3-Hydroxydodecanoyl-CoA <=> 2-trans-Dodecenoyl-CoA + H2O (R04170, EC 4.2.1.17). Catalysed by enoyl-CoA hydratase: OEG81_02280.
11) (S)-3-Hydroxydodecanoyl-CoA <=> 3-Oxododecanoyl-CoA. (S)-3-Hydroxydodecanoyl-CoA + NAD+ <=> 3-Oxododecanoyl-CoA + NADH + H+ (R04741, EC 1.1.1.35). Catalysed by 3-hydroxyacyl-CoA dehydrogenase: OEG81_00850.
12) 3-Oxododecanoyl-CoA <=> Decanoyl-CoA + Acetyl-CoA. Decanoyl-CoA + Acetyl-CoA <=> CoA + 3-Oxododecanoyl-CoA (R04742, EC 2.3.1.16). Catalysed by acetyl-CoA acyltransferase: OEG81_00855.
13) Decanoyl-CoA <=> trans-Dec-2-enoyl-CoA. Decanoyl-CoA + FAD <=> trans-Dec-2-enoyl-CoA + FADH2 (R04754, EC 1.3.8.7, 1.3.99.-). Catalysed by acyl-CoA dehydrogenase: OEG81_02685, OEG81_07535, OEG81_09435, OEG81_12730; acyl-CoA dehydrogenase: OEG81_04130.
14) trans-Dec-2-enoyl-CoA <=> (S)-Hydroxydecanoyl-CoA. (S)-Hydroxydecanoyl-CoA <=> trans-Dec-2-enoyl-CoA + H2O (R04744, EC 4.2.1.17). Catalysed by enoyl-CoA hydratase: OEG81_02280.
15) (S)-Hydroxydecanoyl-CoA <=> 3-Oxodecanoyl-CoA. (S)-Hydroxydecanoyl-CoA + NAD+ <=> 3-Oxodecanoyl-CoA + NADH + H+ (R04743, EC 1.1.1.35). Catalysed by 3-hydroxyacyl-CoA dehydrogenase: OEG81_00850.
16) 3-Oxodecanoyl-CoA <=> Octanoyl-CoA + Acetyl-CoA. Octanoyl-CoA + Acetyl-CoA <=> CoA + 3-Oxodecanoyl-CoA (R03778, EC 2.3.1.16). Catalysed by acetyl-CoA acyltransferase: OEG81_00855.
17) Octanoyl-CoA <=> trans-Oct-2-enoyl-CoA. Octanoyl-CoA + FAD <=> trans-Oct-2-enoyl-CoA + FADH2 (R03777, EC 1.3.8.7, 1.3.99.-). Catalysed by acyl-CoA dehydrogenase: OEG81_02685, OEG81_07535, OEG81_09435, OEG81_12730; acyl-CoA dehydrogenase: OEG81_04130.
18) trans-Oct-2-enoyl-CoA <=> (S)-3-Hydroxyoctanoyl-CoA. (S)-3-Hydroxyoctanoyl-CoA <=> trans-Oct-2-enoyl-CoA + H2O (R04746, EC 4.2.1.17). Catalysed by enoyl-CoA hydratase: OEG81_02280.
19) (S)-3-Hydroxyoctanoyl-CoA <=> 3-Oxooctanoyl-CoA. (S)-3-Hydroxyoctanoyl-CoA + NAD+ <=> 3-Oxooctanoyl-CoA + NADH + H+ (R04745, EC 1.1.1.35). Catalysed by 3-hydroxyacyl-CoA dehydrogenase: OEG81_00850.
20) 3-Oxooctanoyl-CoA <=> Hexanoyl-CoA + Acetyl-CoA. Hexanoyl-CoA + Acetyl-CoA <=> CoA + 3-Oxooctanoyl-CoA (R04747, EC 2.3.1.16). Catalysed by acetyl-CoA acyltransferase: OEG81_00855.
21) Hexanoyl-CoA <=> trans-Hex-2-enoyl-CoA. Hexanoyl-CoA + FAD <=> trans-Hex-2-enoyl-CoA + FADH2 (R04751, EC 1.3.8.7, 1.3.99.-). Catalysed by acyl-CoA dehydrogenase: OEG81_02685, OEG81_07535, OEG81_09435, OEG81_12730; acyl-CoA dehydrogenase: OEG81_04130.
22) trans-Hex-2-enoyl-CoA <=> (S)-Hydroxyhexanoyl-CoA. (S)-Hydroxyhexanoyl-CoA <=> trans-Hex-2-enoyl-CoA + H2O (R04749, EC 4.2.1.17). Catalysed by enoyl-CoA hydratase: OEG81_02280.
23) (S)-Hydroxyhexanoyl-CoA <=> 3-Oxohexanoyl-CoA. (S)-Hydroxyhexanoyl-CoA + NAD+ <=> 3-Oxohexanoyl-CoA + NADH + H+ (R04748, EC 1.1.1.35). Catalysed by 3-hydroxyacyl-CoA dehydrogenase: OEG81_00850.
24) 3-Oxohexanoyl-CoA <=> Butanoyl-CoA + Acetyl-CoA. Acetyl-CoA + Butanoyl-CoA <=> CoA + 3-Oxohexanoyl-CoA (R01177, EC 2.3.1.16, 2.3.1.9). Catalysed by acetyl-CoA C-acetyltransferase: OEG81_00345, OEG81_08210, OEG81_08520; acetyl-CoA acyltransferase: OEG81_00855.
25) Butanoyl-CoA <=> Crotonoyl-CoA. Butanoyl-CoA + FAD <=> FADH2 + Crotonoyl-CoA (R01175, EC 1.3.8.7, 1.3.99.-). Catalysed by acyl-CoA dehydrogenase: OEG81_02685, OEG81_07535, OEG81_09435, OEG81_12730; acyl-CoA dehydrogenase: OEG81_04130.
26) Crotonoyl-CoA <=> (S)-3-Hydroxybutanoyl-CoA. (S)-3-Hydroxybutanoyl-CoA <=> Crotonoyl-CoA + H2O (R03026, EC 4.2.1.150, 4.2.1.17). Catalysed by enoyl-CoA hydratase: OEG81_02280; short-chain-enoyl-CoA hydratase: OEG81_00815.
27) (S)-3-Hydroxybutanoyl-CoA <=> Acetoacetyl-CoA. (S)-3-Hydroxybutanoyl-CoA + NAD+ <=> Acetoacetyl-CoA + NADH + H+ (R01975, EC 1.1.1.35). Catalysed by 3-hydroxyacyl-CoA dehydrogenase: OEG81_00850.
28) Acetoacetyl-CoA <=> Acetyl-CoA. 2 Acetyl-CoA <=> CoA + Acetoacetyl-CoA (R00238, EC 2.3.1.16, 2.3.1.9). Catalysed by acetyl-CoA C-acetyltransferase: OEG81_00345, OEG81_08210, OEG81_08520; acetyl-CoA acyltransferase: OEG81_00855.

## Pentose phosphate pathway (Pentose phosphate cycle) (module M00004, complete in this genome)
1) beta-D-Glucose 6-phosphate <=> D-Glucono-1,5-lactone 6-phosphate. beta-D-Glucose 6-phosphate + NADP+ <=> D-Glucono-1,5-lactone 6-phosphate + NADPH + H+ (R02736, EC 1.1.1.363, 1.1.1.49). Catalysed by glucose-6-phosphate 1-dehydrogenase: zwf (OEG81_05245), zwf (OEG81_09210). Alternatively: beta-D-Glucose 6-phosphate + NAD+ <=> D-Glucono-1,5-lactone 6-phosphate + NADH + H+ (R10907, EC 1.1.1.363). Catalysed by glucose-6-phosphate 1-dehydrogenase: zwf.
2) D-Glucono-1,5-lactone 6-phosphate <=> 6-Phospho-D-gluconate. D-Glucono-1,5-lactone 6-phosphate + H2O <=> 6-Phospho-D-gluconate (R02035, EC 3.1.1.31). Catalysed by 6-phosphogluconolactonase: pgl (OEG81_05240); 6-phosphogluconolactonase: OEG81_14810, OEG81_17060.
3) 6-Phospho-D-gluconate <=> D-Ribulose 5-phosphate. 6-Phospho-D-gluconate + NADP+ <=> D-Ribulose 5-phosphate + CO2 + NADPH + H+ (R01528, EC 1.1.1.44). Catalysed by 6-phosphogluconate dehydrogenase: gnd (OEG81_09215). Alternatively: 6-Phospho-D-gluconate + NAD+ <=> D-Ribulose 5-phosphate + CO2 + NADH + H+ (R10221, EC 1.1.1.343). Catalysed by 6-phosphogluconate dehydrogenase: gnd.
4) D-Ribulose 5-phosphate <=> D-Xylulose 5-phosphate (R01529, EC 5.1.3.1). Catalysed by ribulose-phosphate 3-epimerase: rpe (OEG81_01885).
5) From the product of step 3: D-Ribulose 5-phosphate <=> D-Ribose 5-phosphate. D-Ribose 5-phosphate <=> D-Ribulose 5-phosphate (R01056, EC 5.3.1.6). Catalysed by ribose 5-phosphate isomerase A: rpiA (OEG81_11790).
6) D-Ribose 5-phosphate + D-Xylulose 5-phosphate <=> Sedoheptulose 7-phosphate + D-Glyceraldehyde 3-phosphate. Sedoheptulose 7-phosphate + D-Glyceraldehyde 3-phosphate <=> D-Ribose 5-phosphate + D-Xylulose 5-phosphate (R01641, EC 2.2.1.1). Catalysed by transketolase: tkt (OEG81_13730).
7) Sedoheptulose 7-phosphate + D-Glyceraldehyde 3-phosphate <=> D-Erythrose 4-phosphate + D-Fructose 6-phosphate (R08575, EC 2.2.1.2). Catalysed by transaldolase: tal (OEG81_04390).
8) D-Erythrose 4-phosphate + D-Xylulose 5-phosphate <=> D-Fructose 6-phosphate + D-Glyceraldehyde 3-phosphate. D-Fructose 6-phosphate + D-Glyceraldehyde 3-phosphate <=> D-Erythrose 4-phosphate + D-Xylulose 5-phosphate (R01067, EC 2.2.1.1). Catalysed by transketolase: tkt.
9) D-Fructose 6-phosphate <=> alpha-D-Glucose 6-phosphate. alpha-D-Glucose 6-phosphate <=> D-Fructose 6-phosphate (R13199, EC 5.3.1.9). Catalysed by glucose-6-phosphate isomerase: pgi (OEG81_00875).
10) alpha-D-Glucose 6-phosphate <=> beta-D-Glucose 6-phosphate (R02739, EC 5.3.1.9). Catalysed by glucose-6-phosphate isomerase: pgi.

## Citrate cycle (TCA cycle, Krebs cycle) (module M00009, complete in this genome)
1) Acetyl-CoA + Oxaloacetate <=> Citrate. Citrate + CoA <=> Acetyl-CoA + H2O + Oxaloacetate (R00351, EC 2.3.3.1, 2.3.3.5). Catalysed by citrate synthase: OEG81_07475, gltA (OEG81_12165), OEG81_15185; 2-methylcitrate synthase: prpC (OEG81_12210).
2) Citrate <=> Isocitrate. Citrate <=> cis-Aconitate + H2O (R01325, EC 4.2.1.3). Catalysed by aconitate hydratase: acnA (OEG81_06045), acnA (OEG81_12245); aconitate hydratase 2 / 2-methylisocitrate dehydratase: acnB (OEG81_12240). Then: Isocitrate <=> cis-Aconitate + H2O (R01900, EC 4.2.1.3). Catalysed by aconitate hydratase: acnA; aconitate hydratase 2 / 2-methylisocitrate dehydratase: acnB. Alternatively: Citrate <=> Isocitrate (R01324, EC 4.2.1.3). Catalysed by aconitate hydratase: acnA; aconitate hydratase 2 / 2-methylisocitrate dehydratase: acnB.
3) Isocitrate <=> 2-Oxoglutarate. Isocitrate + NADP+ <=> Oxalosuccinate + NADPH + H+ (R01899, EC 1.1.1.42). Catalysed by isocitrate dehydrogenase: icd (OEG81_12930). Then: Oxalosuccinate <=> 2-Oxoglutarate + CO2 (R00268, EC 1.1.1.42). Catalysed by isocitrate dehydrogenase: icd. Alternatively: Isocitrate + NADP+ <=> 2-Oxoglutarate + CO2 + NADPH + H+ (R00267, EC 1.1.1.42). Catalysed by isocitrate dehydrogenase: icd.
4) 2-Oxoglutarate + Enzyme N6-(lipoyl)lysine => [Dihydrolipoyllysine-residue succinyltransferase] S-succinyldihydrolipoyllysine. 2-Oxoglutarate + Thiamin diphosphate <=> 3-Carboxy-1-hydroxypropyl-ThPP + CO2 (R00621, EC 1.2.4.2). Catalysed by 2-oxoglutarate dehydrogenase E1 component: OEG81_12140. Then: 3-Carboxy-1-hydroxypropyl-ThPP + Enzyme N6-(lipoyl)lysine <=> [Dihydrolipoyllysine-residue succinyltransferase] S-succinyldihydrolipoyllysine + Thiamin diphosphate (R03316, EC 1.2.4.2). Catalysed by 2-oxoglutarate dehydrogenase E1 component: OEG81_12140. Alternatively: 2-Oxoglutarate + Enzyme N6-(lipoyl)lysine <=> [Dihydrolipoyllysine-residue succinyltransferase] S-succinyldihydrolipoyllysine + CO2 (R01700, EC 1.2.4.2). Catalysed by 2-oxoglutarate dehydrogenase E1 component: OEG81_12140.
5) [Dihydrolipoyllysine-residue succinyltransferase] S-succinyldihydrolipoyllysine => Succinyl-CoA + Enzyme N6-(dihydrolipoyl)lysine. Succinyl-CoA + Enzyme N6-(dihydrolipoyl)lysine <=> CoA + [Dihydrolipoyllysine-residue succinyltransferase] S-succinyldihydrolipoyllysine (R02570, EC 2.3.1.61). Catalysed by 2-oxoglutarate dehydrogenase E2 component (dihydrolipoamide succinyltransferase): odhB (OEG81_12135).
6) Enzyme N6-(dihydrolipoyl)lysine <=> Enzyme N6-(lipoyl)lysine. Enzyme N6-(dihydrolipoyl)lysine + NAD+ <=> Enzyme N6-(lipoyl)lysine + NADH + H+ (R07618, EC 1.8.1.4). Catalysed by dihydrolipoyl dehydrogenase: lpdA (OEG81_08075), OEG81_08600, lpdA (OEG81_08640), lpdA (OEG81_12130).
7) Succinyl-CoA <=> Succinate. ATP + Succinate + CoA <=> ADP + Orthophosphate + Succinyl-CoA (R00405, EC 6.2.1.5). Catalysed by succinyl-CoA synthetase alpha subunit: sucD (OEG81_10315); succinyl-CoA synthetase beta subunit: sucC (OEG81_10320).
8) Succinate <=> Fumarate. Quinone + Succinate <=> Hydroquinone + Fumarate (R02164, EC 1.3.5.1). Catalysed by succinate dehydrogenase flavoprotein subunit: sdhA (OEG81_12180); succinate dehydrogenase iron-sulfur subunit: OEG81_12175; succinate dehydrogenase cytochrome b subunit: sdhC (OEG81_12190); succinate dehydrogenase membrane anchor subunit: sdhD (OEG81_12185).
9) Fumarate <=> (S)-Malate. (S)-Malate <=> Fumarate + H2O (R01082, EC 4.2.1.2). Catalysed by fumarate hydratase, class I: OEG81_04170; fumarate hydratase, class II: fumC (OEG81_09240).
10) (S)-Malate <=> Oxaloacetate. (S)-Malate + NAD+ <=> Oxaloacetate + NADH + H+ (R00342, EC 1.1.1.37). Catalysed by malate dehydrogenase: OEG81_12200.

## Valine/isoleucine biosynthesis, pyruvate => valine / 2-oxobutanoate => isoleucine (module M00019, complete in this genome)
1) Pyruvate <=> (S)-2-Acetolactate. (S)-2-Acetolactate + CO2 <=> 2 Pyruvate (R00226, EC 2.2.1.6). Catalysed by acetolactate synthase I/II/III large subunit: ilvB (OEG81_00265), OEG81_12680, OEG81_13605; acetolactate synthase I/III small subunit: ilvN (OEG81_12675).
2) (S)-2-Acetolactate <=> 3-Hydroxy-3-methyl-2-oxobutanoic acid (R05071, EC 1.1.1.86). Catalysed by ketol-acid reductoisomerase: ilvC (OEG81_12670).
3) 3-Hydroxy-3-methyl-2-oxobutanoic acid => (R)-2,3-Dihydroxy-3-methylbutanoate. (R)-2,3-Dihydroxy-3-methylbutanoate + NADP+ <=> 3-Hydroxy-3-methyl-2-oxobutanoic acid + NADPH + H+ (R04440, EC 1.1.1.86). Catalysed by ketol-acid reductoisomerase: ilvC.
- Alternative to steps 2-3: (S)-2-Acetolactate => (R)-2,3-Dihydroxy-3-methylbutanoate. (R)-2,3-Dihydroxy-3-methylbutanoate + NADP+ <=> (S)-2-Acetolactate + NADPH + H+ (R04439, EC 1.1.1.86). Catalysed by ketol-acid reductoisomerase: ilvC.
4) (R)-2,3-Dihydroxy-3-methylbutanoate <=> 3-Methyl-2-oxobutanoic acid. (R)-2,3-Dihydroxy-3-methylbutanoate <=> 3-Methyl-2-oxobutanoic acid + H2O (R04441, EC 4.2.1.9). Catalysed by dihydroxy-acid dehydratase: ilvD (OEG81_15390), ilvD (OEG81_15430).
5) 3-Methyl-2-oxobutanoic acid <=> L-Valine. L-Valine + 2-Oxoglutarate <=> 3-Methyl-2-oxobutanoic acid + L-Glutamate (R01214, EC 2.6.1.42). Catalysed by branched-chain amino acid aminotransferase: OEG81_13315.
6) New starting compound: 2-Oxobutanoate <=> (S)-2-Aceto-2-hydroxybutanoate. Pyruvate + 2-Oxobutanoate <=> (S)-2-Aceto-2-hydroxybutanoate + CO2 (R08648, EC 2.2.1.6). Catalysed by acetolactate synthase I/II/III large subunit: ilvB, OEG81_12680, OEG81_13605; acetolactate synthase I/III small subunit: ilvN.
7) (S)-2-Aceto-2-hydroxybutanoate <=> (R)-3-Hydroxy-3-methyl-2-oxopentanoate (R05069, EC 1.1.1.86). Catalysed by ketol-acid reductoisomerase: ilvC.
8) (R)-3-Hydroxy-3-methyl-2-oxopentanoate => (R)-2,3-Dihydroxy-3-methylpentanoate. (R)-2,3-Dihydroxy-3-methylpentanoate + NADP+ <=> (R)-3-Hydroxy-3-methyl-2-oxopentanoate + NADPH + H+ (R05068, EC 1.1.1.86). Catalysed by ketol-acid reductoisomerase: ilvC.
9) (R)-2,3-Dihydroxy-3-methylpentanoate <=> (S)-3-Methyl-2-oxopentanoic acid. (R)-2,3-Dihydroxy-3-methylpentanoate <=> (S)-3-Methyl-2-oxopentanoic acid + H2O (R05070, EC 4.2.1.9). Catalysed by dihydroxy-acid dehydratase: ilvD.
10) (S)-3-Methyl-2-oxopentanoic acid <=> L-Isoleucine. L-Isoleucine + 2-Oxoglutarate <=> (S)-3-Methyl-2-oxopentanoic acid + L-Glutamate (R02199, EC 2.6.1.42). Catalysed by branched-chain amino acid aminotransferase: OEG81_13315.

## De novo purine biosynthesis, PRPP + glutamine => IMP (module M00048, complete in this genome)
1) 5-Phospho-alpha-D-ribose 1-diphosphate + L-Glutamine <=> 5-Phosphoribosylamine. 5-Phosphoribosylamine + Diphosphate + L-Glutamate <=> L-Glutamine + 5-Phospho-alpha-D-ribose 1-diphosphate + H2O (R01072, EC 2.4.2.14). Catalysed by amidophosphoribosyltransferase: purF (OEG81_08660).
2) 5-Phosphoribosylamine <=> 5'-Phosphoribosylglycinamide. ATP + 5-Phosphoribosylamine + Glycine <=> ADP + Orthophosphate + 5'-Phosphoribosylglycinamide (R04144, EC 6.3.4.13). Catalysed by phosphoribosylamine---glycine ligase: purD (OEG81_11520).
3) 5'-Phosphoribosylglycinamide <=> 5'-Phosphoribosyl-N-formylglycinamide. 10-Formyltetrahydrofolate + 5'-Phosphoribosylglycinamide <=> Tetrahydrofolate + 5'-Phosphoribosyl-N-formylglycinamide (R04325, EC 2.1.2.2). Catalysed by phosphoribosylglycinamide formyltransferase 1: purN (OEG81_07720).
4) 5'-Phosphoribosyl-N-formylglycinamide <=> 2-(Formamido)-N1-(5'-phosphoribosyl)acetamidine. ATP + 5'-Phosphoribosyl-N-formylglycinamide + L-Glutamine + H2O <=> ADP + Orthophosphate + 2-(Formamido)-N1-(5'-phosphoribosyl)acetamidine + L-Glutamate (R04463, EC 6.3.5.3). Catalysed by phosphoribosylformylglycinamidine synthase: purL (OEG81_08095).
5) 2-(Formamido)-N1-(5'-phosphoribosyl)acetamidine <=> Aminoimidazole ribotide. ATP + 2-(Formamido)-N1-(5'-phosphoribosyl)acetamidine <=> ADP + Orthophosphate + Aminoimidazole ribotide (R04208, EC 6.3.3.1). Catalysed by phosphoribosylformylglycinamidine cyclo-ligase: purM (OEG81_04210).
6) Aminoimidazole ribotide <=> 5-Carboxyamino-1-(5-phospho-D-ribosyl)imidazole. ATP + Aminoimidazole ribotide + HCO3- <=> ADP + Orthophosphate + 5-Carboxyamino-1-(5-phospho-D-ribosyl)imidazole (R07404, EC 6.3.4.18). Catalysed by 5-(carboxyamino)imidazole ribonucleotide synthase: OEG81_13685.
7) 5-Carboxyamino-1-(5-phospho-D-ribosyl)imidazole <=> 1-(5-Phospho-D-ribosyl)-5-amino-4-imidazolecarboxylate (R07405, EC 5.4.99.18). Catalysed by 5-(carboxyamino)imidazole ribonucleotide mutase: purE (OEG81_13690).
8) 1-(5-Phospho-D-ribosyl)-5-amino-4-imidazolecarboxylate <=> 1-(5'-Phosphoribosyl)-5-amino-4-(N-succinocarboxamide)-imidazole. ATP + 1-(5-Phospho-D-ribosyl)-5-amino-4-imidazolecarboxylate + L-Aspartate <=> ADP + Orthophosphate + 1-(5'-Phosphoribosyl)-5-amino-4-(N-succinocarboxamide)-imidazole (R04591, EC 6.3.2.6). Catalysed by phosphoribosylaminoimidazole-succinocarboxamide synthase: OEG81_13695.
9) 1-(5'-Phosphoribosyl)-5-amino-4-(N-succinocarboxamide)-imidazole <=> 1-(5'-Phosphoribosyl)-5-amino-4-imidazolecarboxamide. 1-(5'-Phosphoribosyl)-5-amino-4-(N-succinocarboxamide)-imidazole <=> Fumarate + 1-(5'-Phosphoribosyl)-5-amino-4-imidazolecarboxamide (R04559, EC 4.3.2.2). Catalysed by adenylosuccinate lyase: purB (OEG81_11325).
10) 1-(5'-Phosphoribosyl)-5-amino-4-imidazolecarboxamide <=> 1-(5'-Phosphoribosyl)-5-formamido-4-imidazolecarboxamide. 10-Formyltetrahydrofolate + 1-(5'-Phosphoribosyl)-5-amino-4-imidazolecarboxamide <=> Tetrahydrofolate + 1-(5'-Phosphoribosyl)-5-formamido-4-imidazolecarboxamide (R04560, EC 2.1.2.3). Catalysed by phosphoribosylaminoimidazolecarboxamide formyltransferase / IMP cyclohydrolase: purH (OEG81_13375).
11) 1-(5'-Phosphoribosyl)-5-formamido-4-imidazolecarboxamide <=> IMP. IMP + H2O <=> 1-(5'-Phosphoribosyl)-5-formamido-4-imidazolecarboxamide (R01127, EC 3.5.4.10). Catalysed by phosphoribosylaminoimidazolecarboxamide formyltransferase / IMP cyclohydrolase: purH.

## Heme biosynthesis, plants and bacteria, glutamate => heme (module M00121, complete in this genome)
1) L-Glutamate <=> L-Glutamyl-tRNA(Glu). tRNA(Glu) + L-Glutamate + ATP <=> L-Glutamyl-tRNA(Glu) + Diphosphate + AMP (R05578, EC 6.1.1.17). Catalysed by glutamyl-tRNA synthetase: gltX (OEG81_02895).
2) L-Glutamyl-tRNA(Glu) <=> (S)-4-Amino-5-oxopentanoate. L-Glutamyl-tRNA(Glu) + NADPH + H+ <=> (S)-4-Amino-5-oxopentanoate + tRNA(Glu) + NADP+ (R04109, EC 1.2.1.70). Catalysed by glutamyl-tRNA reductase: hemA (OEG81_02230).
3) (S)-4-Amino-5-oxopentanoate <=> 5-Aminolevulinate. 5-Aminolevulinate <=> (S)-4-Amino-5-oxopentanoate (R02272, EC 5.4.3.8). Catalysed by glutamate-1-semialdehyde 2,1-aminomutase: OEG81_01210, hemL (OEG81_02700).
